lane122s000601_bin.9.p (franciscozorrilla/soil_auxo): Inorganic Ion Transport and Metabolism
Organism: an organism or community that the file does not name
22 reactions and 10 genes.
The model file names no subsystems; reactions are grouped by the subsystem or pathway that their identifiers have in BiGG, VMH, KEGG or MetaCyc, so a group may be only a fragment of its pathway.

1. FMNH2-dependent monooxygenase (FDMO), EC 1.14.14.5
   Reduced FMN + Isethionic acid + O2 -> FMN C17H19N4O9P + Glycolaldehyde + H2O + H+ + Sulfite  (cytosol)
   Genes: NODE_301_length_1885_cov_1_609513_2

2. FMNH2-dependent monooxygenase (methanesulfonate) (FDMO2), EC 1.14.14.34, 1.14.14.5
   Reduced FMN + Methanesulfonate + O2 -> Formaldehyde + FMN C17H19N4O9P + H2O + H+ + Sulfite  (cytosol)
   Genes: NODE_301_length_1885_cov_1_609513_2

3. FMNH2-dependent monooxygenase (ethanesulfonate) (FDMO3)
   Ethanesulfonate + Reduced FMN + O2 -> Acetaldehyde + FMN C17H19N4O9P + H2O + H+ + Sulfite  (cytosol)
   Genes: NODE_301_length_1885_cov_1_609513_2

4. FMNH2-dependent monooxygenase (butanesulfonate) (FDMO4), EC 1.14.14.5
   Butanesulfonate + Reduced FMN + O2 -> Butanal + FMN C17H19N4O9P + H2O + H+ + Sulfite  (cytosol)
   Genes: NODE_301_length_1885_cov_1_609513_2

5. FMNH2-dependent monooxygenase (sulfoacetate) (FDMO6)
   Reduced FMN + O2 + Sulfoacetate -> FMN C17H19N4O9P + Glyoxylate + H2O + H+ + Sulfite  (cytosol)
   Genes: NODE_301_length_1885_cov_1_609513_2

6. Hydrogen sulfide oxidation (H2SO)
   Hydrogen sulfide + 2 O2 -> 2 H+ + Sulfate  (cytosol)
   Genes: none (spontaneous)

7. Mercury (Hg+2) transport out via proton antiport (periplasm) (HG2t3pp)
   H+ [periplasm] + Mercury charged 2 [cytosol] -> H+ [cytosol] + Mercury charged 2 [periplasm]
   Genes: NODE_148_length_2817_cov_1_425547_1

8. Potassium transport out via proton antiport (periplasm) (Kt3pp)
   H+ [periplasm] + Potassium [cytosol] -> H+ [cytosol] + Potassium [periplasm]
   Genes: NODE_51_length_4473_cov_2_165150_5

9. Ammonia reversible transport (periplasm) (NH4tpp)
   Ammonium [periplasm] <-> Ammonium [cytosol]
   Genes: none (spontaneous)

10. Nickle (Ni+2) transport out via proton antiport (periplasm) (NI2t3pp)
   H+ [periplasm] + Nickel [cytosol] -> H+ [cytosol] + Nickel [periplasm]
   Genes: NODE_148_length_2817_cov_1_425547_1 or NODE_77_length_3712_cov_1_491059_1

11. O2 transport via diffusion (periplasm) (O2tpp)
   O2 [periplasm] <-> O2 [cytosol]
   Genes: none (spontaneous)

12. Phosphate transport via ABC system (uptake, periplasm) (PIuabcpp), EC 3.6.3.27
   ATP [cytosol] + H2O [cytosol] + Phosphate [periplasm] -> ADP [cytosol] + H+ [cytosol] + 2 Phosphate [cytosol]
   Genes: NODE_13_length_6980_cov_1_210633_9 and NODE_241_length_2185_cov_1_263757_1 and NODE_241_length_2185_cov_1_263757_2 and NODE_75_length_3718_cov_2_834386_1

13. Cadmium (Cd+2) transport out via proton antiport (periplasm) (CD2t3pp)
   Cadmium [cytosol] + H+ [periplasm] -> Cadmium [periplasm] + H+ [cytosol]
   Genes: NODE_148_length_2817_cov_1_425547_1 or NODE_77_length_3712_cov_1_491059_1

14. Cadmium (+2) transport in via permease (no H+) (CD2tpp)
   Cadmium [periplasm] -> Cadmium [cytosol]

15. Cobalt (Co+2) transport out via proton antiport (periplasm) (COBALT2t3pp)
   Co2+ [cytosol] + H+ [periplasm] -> Co2+ [periplasm] + H+ [cytosol]
   Genes: NODE_148_length_2817_cov_1_425547_1 or NODE_77_length_3712_cov_1_491059_1

16. Cobalt transport in via permease (no H+) (COBALT2tpp)
   Co2+ [periplasm] -> Co2+ [cytosol]

17. Iron (Fe+2) transport out via proton antiport (periplasm) (FE2t3pp)
   Fe2+ [cytosol] + H+ [periplasm] -> Fe2+ [periplasm] + H+ [cytosol]
   Genes: NODE_148_length_2817_cov_1_425547_1

18. Iron (+2) transport in via permease (no H+) (FE2tpp)
   Fe2+ [periplasm] -> Fe2+ [cytosol]

19. Manganese (Mn+2) transport out via proton antiport (periplasm) (MN2t3pp)
   H+ [periplasm] + Manganese [cytosol] -> H+ [cytosol] + Manganese [periplasm]
   Genes: NODE_148_length_2817_cov_1_425547_1 or NODE_77_length_3712_cov_1_491059_1

20. Manganese Mn2 transport via ABC system periplasm (MNabc_1), EC 3.6.3.35
   ATP [cytosol] + H2O [cytosol] + Manganese [periplasm] -> ADP [cytosol] + H+ [cytosol] + Manganese [cytosol] + Phosphate [cytosol]
   Genes: NODE_39_length_5147_cov_1_781657_1 or NODE_39_length_5147_cov_1_781657_3

21. Zinc (Zn+2) transport out via proton antiport (periplasm) (ZN2t3pp)
   H+ [periplasm] + Zinc [cytosol] -> H+ [cytosol] + Zinc [periplasm]
   Genes: NODE_148_length_2817_cov_1_425547_1 or NODE_77_length_3712_cov_1_491059_1

22. Zinc (Zn+2) transport via ABC system (periplasm) (ZNabcpp), EC 3.6.3.5
   ATP [cytosol] + H2O [cytosol] + Zinc [periplasm] -> ADP [cytosol] + H+ [cytosol] + Phosphate [cytosol] + Zinc [cytosol]
   Genes: NODE_39_length_5147_cov_1_781657_1